# Metabolic pathways - Kitasatospora sp. NA04385 (part 3 of 5)
KEGG pathway kis01100
Organism: Kitasatospora sp. NA04385 (Prokaryotes > Bacteria > Actinomycetota > Kitasatospora)
Genes are placed on KEGG's reference pathway by orthology. The organism may not use every step.
Only part of this genome's gene assignments is listed here.

Further reactions
- 3,5,7,9,11,13,15-Heptaoxo-hexadecanoyl-[acp] <=> 7,9,12-Octaketide intermediate 1 (R09259). Catalysed by minimal PKS ketosynthase (KS/KS alpha): HUT16_23685; minimal PKS chain-length factor (CLF/KS beta): HUT16_23690; minimal PKS acyl carrier protein: HUT16_23695.
- 7,9,12-Octaketide intermediate 1 <=> 7,9,12-Octaketide intermediate 2. 7,9,12-Octaketide intermediate 1 + NADPH + H+ <=> 7,9,12-Octaketide intermediate 2 + NADP+ (R09262, EC 1.1.1.-). Catalysed by ketoreductase: HUT16_23705.
- Malonamoyl-[acyl-carrier protein] + Malonyl-CoA <=> 18-Carbamoyl-3,5,7,9,11,13,15,17-octaoxooctadecanoyl-[acp]. Malonamoyl-[acyl-carrier protein] + 8 Malonyl-CoA <=> 18-Carbamoyl-3,5,7,9,11,13,15,17-octaoxooctadecanoyl-[acp] + 8 CO2 + 8 CoA (R11516, EC 2.3.1.260). Catalysed by minimal PKS ketosynthase (KS/KS alpha): HUT16_23685; minimal PKS chain-length factor (CLF/KS beta): HUT16_23690; minimal PKS acyl carrier protein: HUT16_23695.
- 18-Carbamoyl-3,5,7,9,11,13,15,17-octaoxooctadecanoyl-[acp] <=> C-9 Reduced nonaketamide. 18-Carbamoyl-3,5,7,9,11,13,15,17-octaoxooctadecanoyl-[acp] + NADPH + H+ <=> C-9 Reduced nonaketamide + NADP+ (R06642, EC 1.1.1.-). Catalysed by ketoreductase: HUT16_23705.
- Malonyl-CoA <=> 3,5,7,9,11,13,15,17,19-Nonaoxo-eicosanoyl-[acp]. 10 Malonyl-CoA + Acyl-carrier protein <=> 3,5,7,9,11,13,15,17,19-Nonaoxo-eicosanoyl-[acp] + 10 CO2 + 10 CoA (R06643, EC 2.3.1.235, 2.3.1.-). Catalysed by minimal PKS ketosynthase (KS/KS alpha): HUT16_23685; minimal PKS chain-length factor (CLF/KS beta): HUT16_23690; minimal PKS acyl carrier protein: HUT16_23695.
- 7,9,12-Decaketide intermediate 1 <=> 7,9,12-Decaketide intermediate 2. 7,9,12-Decaketide intermediate 1 + NADPH + H+ <=> 7,9,12-Decaketide intermediate 2 + NADP+ (R09263, EC 1.1.1.-). Catalysed by ketoreductase: HUT16_23705.
- Long-chain trans-2-enoyl-[acyl-carrier protein] => Long-chain acyl-[acyl-carrier protein]. Long-chain acyl-[acyl-carrier protein] + NAD+ <=> Long-chain trans-2-enoyl-[acyl-carrier protein] + NADH + H+ (R13261, EC 1.3.1.118). Catalysed by meromycolic acid enoyl-[acyl-carrier protein] reductase: fabI (HUT16_26655).
- Very-long-chain trans-2-enoyl-[acyl-carrier protein] => Very-long-chain acyl-[acyl-carrier protein]. Very-long-chain acyl-[acyl-carrier protein] + NAD+ <=> Very-long-chain trans-2-enoyl-[acyl-carrier protein] + NADH + H+ (R13265, EC 1.3.1.118). Catalysed by meromycolic acid enoyl-[acyl-carrier protein] reductase: fabI.
- Ultra-long-chain mono-unsaturated trans-2-enoyl-[acyl-carrier protein] <=> Ultra-long-chain mono-unsaturated acyl-[acyl-carrier protein]. Ultra-long-chain mono-unsaturated acyl-[acyl-carrier protein] + NAD+ <=> Ultra-long-chain mono-unsaturated trans-2-enoyl-[acyl-carrier protein] + NADH + H+ (R13269, EC 1.3.1.118). Catalysed by meromycolic acid enoyl-[acyl-carrier protein] reductase: fabI.
- Ultra-long-chain di-unsaturated trans-2-enoyl-[acyl-carrier protein] <=> Ultra-long-chain di-unsaturated acyl-[acyl-carrier protein]. Ultra-long-chain di-unsaturated acyl-[acyl-carrier protein] + NAD+ <=> Ultra-long-chain di-unsaturated trans-2-enoyl-[acyl-carrier protein] + NADH + H+ (R13273, EC 1.3.1.118). Catalysed by meromycolic acid enoyl-[acyl-carrier protein] reductase: fabI.
- Acetaldehyde <=> Acetyl-CoA. Acetaldehyde + CoA + NAD+ <=> Acetyl-CoA + NADH + H+ (R00228, EC 1.2.1.10). Catalysed by acetaldehyde dehydrogenase / alcohol dehydrogenase: adhE (HUT16_11825).
- OPC8-CoA <=> trans-2-Enoyl-OPC8-CoA. OPC8-CoA + FAD <=> trans-2-Enoyl-OPC8-CoA + FADH2 (R07888, EC 1.3.3.6). Catalysed by acyl-CoA oxidase: HUT16_34665.
- OPC6-CoA <=> trans-2-Enoyl-OPC6-CoA. OPC6-CoA + FAD <=> trans-2-Enoyl-OPC6-CoA + FADH2 (R07892, EC 1.3.3.6). Catalysed by acyl-CoA oxidase: HUT16_34665.
- OPC4-CoA <=> trans-2-Enoyl-OPC4-CoA. OPC4-CoA + FAD <=> trans-2-Enoyl-OPC4-CoA + FADH2 (R07896, EC 1.3.3.6). Catalysed by acyl-CoA oxidase: HUT16_34665.
- Acetyl-CoA <=> Pyruvate. 2 Reduced ferredoxin + Acetyl-CoA + CO2 + 2 H+ <=> 2 Oxidized ferredoxin + Pyruvate + CoA (R01196, EC 1.2.7.11). Catalysed by 2-oxoglutarate/2-oxoacid ferredoxin oxidoreductase subunit alpha: HUT16_20875; 2-oxoglutarate/2-oxoacid ferredoxin oxidoreductase subunit beta: HUT16_20880.
- Phosphoenolpyruvate <=> Oxaloacetate. Orthophosphate + Oxaloacetate <=> H2O + Phosphoenolpyruvate + CO2 (R00345, EC 4.1.1.31). Catalysed by phosphoenolpyruvate carboxylase: ppc (HUT16_21425).
- (2S)-Ethylmalonyl-CoA <=> (2R)-Ethylmalonyl-CoA (R09979, EC 5.1.99.1). Catalysed by methylmalonyl-CoA/ethylmalonyl-CoA epimerase: mce.
- (2R)-Ethylmalonyl-CoA <=> (2S)-Methylsuccinyl-CoA (R09292, EC 5.4.99.63). Catalysed by ethylmalonyl-CoA mutase: HUT16_26330.
- 2-Oxoglutarate <=> L-Glutamate. L-Glutamate + NADP+ + H2O <=> 2-Oxoglutarate + Ammonia + NADPH + H+ (R00248, EC 1.4.1.13, 1.4.1.4). Catalysed by glutamate dehydrogenase (NADP+): gdhA (HUT16_35540); glutamate synthase (NADPH) large chain: gltB (HUT16_08735); glutamate synthase (NADPH) small chain: HUT16_08730.
- D-Fructose 1,6-bisphosphate <=> D-Fructose 6-phosphate. D-Fructose 1,6-bisphosphate + H2O <=> D-Fructose 6-phosphate + Orthophosphate (R00762, EC 3.1.3.11). Catalysed by fructose-1,6-bisphosphatase II: glpX (HUT16_21910).
- 7,8-Dihydroneopterin <=> 6-(Hydroxymethyl)-7,8-dihydropterin. 7,8-Dihydroneopterin <=> Glycolaldehyde + 6-(Hydroxymethyl)-7,8-dihydropterin (R03504, EC 4.1.2.25). Catalysed by 7,8-dihydroneopterin aldolase/epimerase/oxygenase: folB (HUT16_20130).
- 6-(Hydroxymethyl)-7,8-dihydropterin <=> 6-Hydroxymethyl-7,8-dihydropterin diphosphate. ATP + 6-(Hydroxymethyl)-7,8-dihydropterin <=> AMP + 6-Hydroxymethyl-7,8-dihydropterin diphosphate (R03503, EC 2.7.6.3). Catalysed by 2-amino-4-hydroxy-6-hydroxymethyldihydropteridine diphosphokinase: folK (HUT16_20135).
- 6-(Hydroxymethyl)-7,8-dihydropterin <=> Dihydropteroate. 6-(Hydroxymethyl)-7,8-dihydropterin + 4-Aminobenzoate <=> Dihydropteroate + H2O (R03066, EC 2.5.1.15). Catalysed by dihydropteroate synthase: folP (HUT16_20120).
- 6-Hydroxymethyl-7,8-dihydropterin diphosphate <=> Dihydropteroate. 6-Hydroxymethyl-7,8-dihydropterin diphosphate + 4-Aminobenzoate <=> Diphosphate + Dihydropteroate (R03067, EC 2.5.1.15). Catalysed by dihydropteroate synthase: folP.
- 5'-Methylthioadenosine <=> 5-Methylthio-D-ribose. 5'-Methylthioadenosine + H2O <=> Adenine + 5-Methylthio-D-ribose (R01401, EC 3.2.2.9). Catalysed by adenosylhomocysteine nucleosidase: HUT16_25470.
- 5'-Methylthioadenosine <=> S-Methyl-5-thio-D-ribose 1-phosphate. 5'-Methylthioadenosine + Orthophosphate <=> Adenine + S-Methyl-5-thio-D-ribose 1-phosphate (R01402, EC 2.4.2.28). Catalysed by purine-nucleoside/S-methyl-5'-thioadenosine phosphorylase / adenosine deaminase: pgeF.
- Cobalt-precorrin 4 <=> Cobalt-precorrin 5A. Cobalt-precorrin 4 + S-Adenosyl-L-methionine <=> Cobalt-precorrin 5A + S-Adenosyl-L-homocysteine (R05810, EC 2.1.1.271). Catalysed by precorrin-4/cobalt-precorrin-4 C11-methyltransferase: cobM (HUT16_30800).
- Cobalt-dihydro-precorrin 6 <=> Cobalt-precorrin 7. Cobalt-dihydro-precorrin 6 + S-Adenosyl-L-methionine <=> Cobalt-precorrin 7 + S-Adenosyl-L-homocysteine + CO2 (R07774, EC 2.1.1.196). Catalysed by precorrin-6B C5,15-methyltransferase / cobalt-precorrin-6B C5,C15-methyltransferase: cbiE (HUT16_06090).
- Cobalt-precorrin 7 <=> Cobalt-precorrin 8. Cobalt-precorrin 7 + S-Adenosyl-L-methionine <=> Cobalt-precorrin 8 + S-Adenosyl-L-homocysteine (R07775, EC 2.1.1.289). Catalysed by precorrin-6B C5,15-methyltransferase / cobalt-precorrin-6B C5,C15-methyltransferase: cbiE.
- gamma-Tocopherol <=> alpha-Tocopherol. S-Adenosyl-L-methionine + gamma-Tocopherol <=> S-Adenosyl-L-homocysteine + alpha-Tocopherol (R07236, EC 2.1.1.95). Catalysed by tocopherol O-methyltransferase: HUT16_31035.
- delta-Tocopherol <=> beta-Tocopherol. delta-Tocopherol + S-Adenosyl-L-methionine <=> beta-Tocopherol + S-Adenosyl-L-homocysteine (R07504, EC 2.1.1.95). Catalysed by tocopherol O-methyltransferase: HUT16_31035.
- gamma-Tocotrienol <=> alpha-Tocotrienol. S-Adenosyl-L-methionine + gamma-Tocotrienol <=> S-Adenosyl-L-homocysteine + alpha-Tocotrienol (R10491, EC 2.1.1.95). Catalysed by tocopherol O-methyltransferase: HUT16_31035.
- delta-Tocotrienol <=> beta-Tocotrienol. S-Adenosyl-L-methionine + delta-Tocotrienol <=> S-Adenosyl-L-homocysteine + beta-Tocotrienol (R10492, EC 2.1.1.95). Catalysed by tocopherol O-methyltransferase: HUT16_31035.
- 5-Phospho-alpha-D-ribose 1-diphosphate + L-Glutamine <=> 5-Phosphoribosylamine. 5-Phosphoribosylamine + Diphosphate + L-Glutamate <=> L-Glutamine + 5-Phospho-alpha-D-ribose 1-diphosphate + H2O (R01072, EC 2.4.2.14). Catalysed by amidophosphoribosyltransferase: HUT16_19205.
- 5-Phosphoribosylamine <=> 5'-Phosphoribosylglycinamide. ATP + 5-Phosphoribosylamine + Glycine <=> ADP + Orthophosphate + 5'-Phosphoribosylglycinamide (R04144, EC 6.3.4.13). Catalysed by phosphoribosylamine---glycine ligase: purD (HUT16_18065).
- 5'-Phosphoribosyl-N-formylglycinamide <=> 2-(Formamido)-N1-(5'-phosphoribosyl)acetamidine. ATP + 5'-Phosphoribosyl-N-formylglycinamide + L-Glutamine + H2O <=> ADP + Orthophosphate + 2-(Formamido)-N1-(5'-phosphoribosyl)acetamidine + L-Glutamate (R04463, EC 6.3.5.3). Catalysed by phosphoribosylformylglycinamidine synthase subunit PurS: purS (HUT16_18010); phosphoribosylformylglycinamidine synthase subunit PurQ / glutaminase: purQ (HUT16_18005); phosphoribosylformylglycinamidine synthase subunit PurL: purL (HUT16_18000).
- 5-Carboxyamino-1-(5-phospho-D-ribosyl)imidazole <=> 1-(5-Phospho-D-ribosyl)-5-amino-4-imidazolecarboxylate (R07405, EC 5.4.99.18). Catalysed by 5-(carboxyamino)imidazole ribonucleotide mutase: purE (HUT16_12785).
- 1-(5'-Phosphoribosyl)-5-amino-4-(N-succinocarboxamide)-imidazole <=> 1-(5'-Phosphoribosyl)-5-amino-4-imidazolecarboxamide. 1-(5'-Phosphoribosyl)-5-amino-4-(N-succinocarboxamide)-imidazole <=> Fumarate + 1-(5'-Phosphoribosyl)-5-amino-4-imidazolecarboxamide (R04559, EC 4.3.2.2). Catalysed by adenylosuccinate lyase: HUT16_32290.
- Geranylgeranyl diphosphate <=> Prephytoene diphosphate. 2 Geranylgeranyl diphosphate <=> Diphosphate + Prephytoene diphosphate (R02065, EC 2.5.1.32). Catalysed by 15-cis-phytoene synthase: hpnD (HUT16_07520).
- Prephytoene diphosphate <=> 15-cis-Phytoene. Prephytoene diphosphate <=> Diphosphate + 15-cis-Phytoene (R04218, EC 2.5.1.32). Catalysed by 15-cis-phytoene synthase: hpnD.
- D-Fructose 6-phosphate <=> D-Fructose 1,6-bisphosphate. ATP + D-Fructose 6-phosphate <=> ADP + D-Fructose 1,6-bisphosphate (R00756, EC 2.7.1.11). Catalysed by ATP-dependent phosphofructokinase / diphosphate-dependent phosphofructokinase: HUT16_03440.
- 2-Phospho-D-glycerate <=> Phosphoenolpyruvate. 2-Phospho-D-glycerate <=> Phosphoenolpyruvate + H2O (R00658, EC 4.2.1.11). Catalysed by enolase 1/2/3: eno (HUT16_01045), eno (HUT16_21575).
- Phosphoenolpyruvate <=> Pyruvate. ATP + Pyruvate <=> ADP + Phosphoenolpyruvate (R00200, EC 2.7.1.40). Catalysed by pyruvate kinase: pyk (HUT16_08695), pyk (HUT16_23325).
- Chorismate <=> 2-Amino-2-deoxyisochorismate. 2-Amino-2-deoxyisochorismate + L-Glutamate <=> Chorismate + L-Glutamine (R08956, EC 2.6.1.86). Catalysed by 2-amino-4-deoxychorismate synthase: HUT16_09245.
- 5-Aminopentanoate <=> 5-Oxopentanoate. 5-Aminopentanoate + 2-Oxoglutarate <=> 5-Oxopentanoate + L-Glutamate (R02274, EC 2.6.1.48). Catalysed by 4-aminobutyrate aminotransferase / (S)-3-amino-2-methylpropionate transaminase / 5-aminovalerate transaminase: gabT.
- 5-Oxopentanoate <=> Glutarate. 5-Oxopentanoate + NAD+ + H2O <=> Glutarate + NADH + H+ (R02401, EC 1.2.1.20). Catalysed by succinate-semialdehyde dehydrogenase / glutarate-semialdehyde dehydrogenase: HUT16_03555, HUT16_13470.
- (S)-2-Hydroxyglutarate <=> 2-Oxoglutarate. (S)-2-Hydroxyglutarate + Quinone <=> 2-Oxoglutarate + Hydroquinone (R12217, EC 1.1.5.13). Catalysed by (S)-2-hydroxyglutarate dehydrogenase: lhgO (HUT16_19800).
- Glutaryl-CoA <=> Crotonoyl-CoA. Glutaryl-CoA + Electron-transferring flavoprotein <=> Crotonoyl-CoA + Reduced electron-transferring flavoprotein + CO2 (R02488, EC 1.3.8.6). Catalysed by glutaryl-CoA dehydrogenase: HUT16_29275.
- Precorrin 4 <=> Precorrin 5. S-Adenosyl-L-methionine + Precorrin 4 <=> S-Adenosyl-L-homocysteine + Precorrin 5 (R05181, EC 2.1.1.133). Catalysed by precorrin-4/cobalt-precorrin-4 C11-methyltransferase: cobM.
- Precorrin 6Y <=> Precorrin 8X. 2 S-Adenosyl-L-methionine + Precorrin 6Y <=> 2 S-Adenosyl-L-homocysteine + Precorrin 8X + CO2 (R05149, EC 2.1.1.132). Catalysed by precorrin-6B C5,15-methyltransferase / cobalt-precorrin-6B C5,C15-methyltransferase: cbiE.
- Hydrogenobyrinate a,c diamide <=> Cob(II)yrinate a,c diamide. Hydrogenobyrinate a,c diamide + Cobalt ion + ATP + H2O <=> Cob(II)yrinate a,c diamide + Orthophosphate + ADP + H+ (R05227, EC 6.6.1.2). Catalysed by cobaltochelatase CobN: cobN (HUT16_30705).
- 3-Ketoglutaryl-[acp] methyl ester <=> 3-Hydroxyglutaryl-[acp] methyl ester. 3-Ketoglutaryl-[acp] methyl ester + NADPH + H+ <=> 3-Hydroxyglutaryl-[acp] methyl ester + NADP+ (R10116, EC 1.1.1.100). Catalysed by 3-oxoacyl-[acyl-carrier protein] reductase: HUT16_09820, HUT16_23815, HUT16_26575, fabG.
- 3-Hydroxyglutaryl-[acp] methyl ester <=> Enoylglutaryl-[acp] methyl ester. 3-Hydroxyglutaryl-[acp] methyl ester <=> Enoylglutaryl-[acp] methyl ester + H2O (R10117, EC 4.2.1.59). Catalysed by 3-hydroxyacyl-[acyl-carrier-protein] dehydratase: HUT16_27920.
- 3-Ketopimeloyl-[acp] methyl ester <=> 3-Hydroxypimeloyl-[acp] methyl ester. 3-Ketopimeloyl-[acp] methyl ester + NADPH + H+ <=> 3-Hydroxypimeloyl-[acp] methyl ester + NADP+ (R10120, EC 1.1.1.100). Catalysed by 3-oxoacyl-[acyl-carrier protein] reductase: HUT16_09820, HUT16_23815, HUT16_26575, fabG.
- 3-Hydroxypimeloyl-[acp] methyl ester <=> Enoylpimeloyl-[acp] methyl ester. 3-Hydroxypimeloyl-[acp] methyl ester <=> Enoylpimeloyl-[acp] methyl ester + H2O (R10121, EC 4.2.1.59). Catalysed by 3-hydroxyacyl-[acyl-carrier-protein] dehydratase: HUT16_27920.
- Uridine <=> alpha-D-Ribose 1-phosphate. Uridine + Orthophosphate <=> Uracil + alpha-D-Ribose 1-phosphate (R01876, EC 2.4.2.2). Catalysed by purine/pyrimidine-nucleoside phosphorylase: HUT16_35450.
- GTP <=> 2,5-Diamino-6-(5-phospho-D-ribosylamino)pyrimidin-4(3H)-one. GTP + 4 H2O <=> Formate + 2,5-Diamino-6-(5-phospho-D-ribosylamino)pyrimidin-4(3H)-one + 2 Orthophosphate (R00425, EC 3.5.4.25). Catalysed by GTP cyclohydrolase II: HUT16_30675.
- 2,5-Diamino-6-(5-phospho-D-ribosylamino)pyrimidin-4(3H)-one <=> 5-Amino-6-(5'-phosphoribosylamino)uracil. 2,5-Diamino-6-(5-phospho-D-ribosylamino)pyrimidin-4(3H)-one + H2O <=> 5-Amino-6-(5'-phosphoribosylamino)uracil + Ammonia (R03459, EC 3.5.4.26). Catalysed by diaminohydroxyphosphoribosylaminopyrimidine deaminase / 5-amino-6-(5-phosphoribosylamino)uracil reductase: HUT16_22040.
- 5-Amino-6-(5'-phosphoribosylamino)uracil <=> 5-Amino-6-(5'-phospho-D-ribitylamino)uracil. 5-Amino-6-(5'-phospho-D-ribitylamino)uracil + NADP+ <=> 5-Amino-6-(5'-phosphoribosylamino)uracil + NADPH + H+ (R03458, EC 1.1.1.193). Catalysed by diaminohydroxyphosphoribosylaminopyrimidine deaminase / 5-amino-6-(5-phosphoribosylamino)uracil reductase: HUT16_22040.
- Riboflavin <=> FMN. ATP + Riboflavin <=> ADP + FMN (R00549, EC 2.7.1.26). Catalysed by riboflavin kinase / FMN adenylyltransferase: HUT16_24590.
- FMN <=> FAD. ATP + FMN <=> Diphosphate + FAD (R00161, EC 2.7.7.2). Catalysed by riboflavin kinase / FMN adenylyltransferase: HUT16_24590.
- Demethylmenaquinol <=> Menaquinol. Demethylmenaquinol + S-Adenosyl-L-methionine <=> Menaquinol + S-Adenosyl-L-homocysteine (R09736, EC 2.1.1.163). Catalysed by demethylmenaquinone methyltransferase / 2-methoxy-6-polyprenyl-1,4-benzoquinol methylase: HUT16_20765.
- 2-Methoxy-6-all-trans-polyprenyl-1,4-benzoquinol <=> 5-Methoxy-2-methyl-3-(all-trans-polyprenyl)benzene-1,4-diol. S-Adenosyl-L-methionine + 2-Methoxy-6-all-trans-polyprenyl-1,4-benzoquinol <=> S-Adenosyl-L-homocysteine + 5-Methoxy-2-methyl-3-(all-trans-polyprenyl)benzene-1,4-diol (R09737, EC 2.1.1.201). Catalysed by demethylmenaquinone methyltransferase / 2-methoxy-6-polyprenyl-1,4-benzoquinol methylase: HUT16_20765.
- LL-2,6-Diaminoheptanedioate <=> meso-2,6-Diaminoheptanedioate (R02735, EC 5.1.1.7). Catalysed by diaminopimelate epimerase: HUT16_24905.
- meso-2,6-Diaminoheptanedioate <=> L-Lysine. meso-2,6-Diaminoheptanedioate <=> L-Lysine + CO2 (R00451, EC 4.1.1.20). Catalysed by diaminopimelate decarboxylase: HUT16_20525.
- 2,3,4,5-Tetrahydrodipicolinate <=> N-Succinyl-2-L-amino-6-oxoheptanedioate. Succinyl-CoA + 2,3,4,5-Tetrahydrodipicolinate + H2O <=> CoA + N-Succinyl-2-L-amino-6-oxoheptanedioate (R04365, EC 2.3.1.117). Catalysed by 2,3,4,5-tetrahydropyridine-2,6-dicarboxylate N-succinyltransferase: dapD (HUT16_11405).
- N-Succinyl-LL-2,6-diaminoheptanedioate <=> LL-2,6-Diaminoheptanedioate. N-Succinyl-LL-2,6-diaminoheptanedioate + H2O <=> Succinate + LL-2,6-Diaminoheptanedioate (R02734, EC 3.5.1.18). Catalysed by succinyl-diaminopimelate desuccinylase: HUT16_22250.
- L-Homoserine <=> O-Succinyl-L-homoserine. Succinyl-CoA + L-Homoserine <=> CoA + O-Succinyl-L-homoserine (R01777, EC 2.3.1.46). Catalysed by homoserine O-acetyltransferase/O-succinyltransferase: HUT16_34445.
- L-Cystathionine <=> L-Homocysteine. L-Cystathionine + H2O <=> L-Homocysteine + Ammonia + Pyruvate (R01286, EC 4.4.1.13). Catalysed by cysteine-S-conjugate beta-lyase: HUT16_30605.
- L-Homocysteine <=> L-Methionine. 5-Methyltetrahydrofolate + L-Homocysteine <=> Tetrahydrofolate + L-Methionine (R00946, EC 2.1.1.13). Catalysed by 5-methyltetrahydrofolate--homocysteine methyltransferase: metH (HUT16_31370).
- L-Homocysteine <=> L-Methionine. 5-Methyltetrahydropteroyltri-L-glutamate + L-Homocysteine <=> Tetrahydropteroyltri-L-glutamate + L-Methionine (R04405, EC 2.1.1.14). Catalysed by 5-methyltetrahydropteroyltriglutamate--homocysteine methyltransferase: metE (HUT16_01630).
- Cob(II)yrinate a,c diamide <=> Adenosyl cobyrinate a,c diamide. 2 ATP + 2 Cob(II)yrinate a,c diamide + [Reduced NADPH---hemoprotein reductase] <=> 2 Triphosphate + 2 Adenosyl cobyrinate a,c diamide + [Oxidized NADPH---hemoprotein reductase] (R12184, EC 2.5.1.17). Catalysed by cob(I)alamin adenosyltransferase: cobO (HUT16_26260).
- Adenosyl cobinamide <=> Adenosyl cobinamide phosphate. Adenosyl cobinamide + ATP <=> Adenosyl cobinamide phosphate + ADP (R05221, EC 2.7.1.156). Catalysed by adenosylcobinamide kinase / adenosylcobinamide-phosphate guanylyltransferase: cobU (HUT16_09520).
- Adenosyl cobinamide <=> Adenosyl cobinamide phosphate. Adenosyl cobinamide + GTP <=> Adenosyl cobinamide phosphate + GDP (R06558, EC 2.7.1.156). Catalysed by adenosylcobinamide kinase / adenosylcobinamide-phosphate guanylyltransferase: cobU.
- Adenosyl cobinamide phosphate <=> Adenosine-GDP-cobinamide. Adenosyl cobinamide phosphate + GTP <=> Adenosine-GDP-cobinamide + Diphosphate (R05222, EC 2.7.7.62). Catalysed by adenosylcobinamide kinase / adenosylcobinamide-phosphate guanylyltransferase: cobU.
- Dimethylbenzimidazole <=> N1-(5-Phospho-alpha-D-ribosyl)-5,6-dimethylbenzimidazole. Nicotinate D-ribonucleotide + Dimethylbenzimidazole <=> Nicotinate + N1-(5-Phospho-alpha-D-ribosyl)-5,6-dimethylbenzimidazole + H+ (R04148, EC 2.4.2.21). Catalysed by nicotinate-nucleotide--dimethylbenzimidazole phosphoribosyltransferase: cobT (HUT16_06085), HUT16_09525.
- Phenylacetyl-CoA <=> 2-(1,2-Epoxy-1,2-dihydrophenyl)acetyl-CoA. Phenylacetyl-CoA + Oxygen + NADPH + H+ <=> 2-(1,2-Epoxy-1,2-dihydrophenyl)acetyl-CoA + H2O + NADP+ (R09838, EC 1.14.13.149). Catalysed by ring-1,2-phenylacetyl-CoA epoxidase subunit PaaA: paaA (HUT16_29390); ring-1,2-phenylacetyl-CoA epoxidase subunit PaaB: paaB (HUT16_29395); ring-1,2-phenylacetyl-CoA epoxidase subunit PaaC: paaC (HUT16_29400); ring-1,2-phenylacetyl-CoA epoxidase subunit PaaD: paaJ (HUT16_29405); ring-1,2-phenylacetyl-CoA epoxidase subunit PaaE: paaK (HUT16_29410).
- 5-Carboxy-2-pentenoyl-CoA <=> (3S)-3-Hydroxyadipyl-CoA. 5-Carboxy-2-pentenoyl-CoA + H2O <=> (3S)-3-Hydroxyadipyl-CoA (R06942, EC 4.2.1.17). Catalysed by enoyl-CoA hydratase: HUT16_29225; 3-hydroxyacyl-CoA dehydrogenase / enoyl-CoA hydratase / 3-hydroxybutyryl-CoA epimerase: HUT16_07945.
- (3S)-3-Hydroxyadipyl-CoA <=> 3-Oxoadipyl-CoA. (3S)-3-Hydroxyadipyl-CoA + NAD+ <=> 3-Oxoadipyl-CoA + NADH + H+ (R06941, EC 1.1.1.157, 1.1.1.35). Catalysed by 3-hydroxybutyryl-CoA dehydrogenase: HUT16_01620; 3-hydroxyacyl-CoA dehydrogenase / enoyl-CoA hydratase / 3-hydroxybutyryl-CoA epimerase: HUT16_07945.
- 3,4-Dihydroxy-L-phenylalanine <=> 4,5-seco-Dopa. 3,4-Dihydroxy-L-phenylalanine + Oxygen <=> 4,5-seco-Dopa (R08836, EC 1.13.11.-). Catalysed by 4,5-DOPA dioxygenase extradiol: HUT16_07820.
- Coproporphyrinogen III <=> Coproporphyrin III. Coproporphyrinogen III + 3 Oxygen <=> Coproporphyrin III + 3 Hydrogen peroxide (R04178, EC 1.3.3.15). Catalysed by protoporphyrinogen/coproporphyrinogen III oxidase: hemG.
- 3-Hydroxy-L-kynurenine <=> 3-Hydroxyanthranilate. 3-Hydroxy-L-kynurenine + H2O <=> 3-Hydroxyanthranilate + L-Alanine (R02668, EC 3.7.1.3). Catalysed by kynureninase: kynU (HUT16_10405).
- Glycine <=> Iminoglycine. Glycine + Oxygen <=> Iminoglycine + Hydrogen peroxide (R07463, EC 1.4.3.19). Catalysed by glycine oxidase: thiO (HUT16_09205).
- (Z)-But-2-ene-1,2,3-tricarboxylate <=> (2S,3R)-3-Hydroxybutane-1,2,3-tricarboxylate. (2S,3R)-3-Hydroxybutane-1,2,3-tricarboxylate <=> (Z)-But-2-ene-1,2,3-tricarboxylate + H2O (R04425, EC 4.2.1.99). Catalysed by aconitate hydratase A / 2-methylisocitrate dehydratase: acnA.
- (2S,3R)-3-Hydroxybutane-1,2,3-tricarboxylate <=> Succinate. (2S,3R)-3-Hydroxybutane-1,2,3-tricarboxylate <=> Pyruvate + Succinate (R00409, EC 4.1.3.30). Catalysed by isocitrate/methylisocitrate lyase: aceA.
- L-Leucine <=> 4-Methyl-2-oxopentanoate. L-Leucine + 2-Oxoglutarate <=> 4-Methyl-2-oxopentanoate + L-Glutamate (R01090, EC 2.6.1.42). Catalysed by branched-chain amino acid aminotransferase: HUT16_06000, HUT16_23880.
- 4-Methyl-2-oxopentanoate + Thiamin diphosphate <=> 3-Methyl-1-hydroxybutyl-ThPP + CO2 (R07601, EC 1.2.4.4). Catalysed by 2-oxoisovalerate dehydrogenase E1 component subunit alpha: pdhA (HUT16_18120), pdhA (HUT16_18635).
- 3-Methyl-1-hydroxybutyl-ThPP + Enzyme N6-(lipoyl)lysine <=> [Dihydrolipoyllysine-residue (2-methylpropanoyl)transferase] S-(3-methylbutanoyl)dihydrolipoyllysine + Thiamin diphosphate (R07602, EC 1.2.4.4). Catalysed by 2-oxoisovalerate dehydrogenase E1 component subunit alpha: pdhA.
- [Dihydrolipoyllysine-residue (2-methylpropanoyl)transferase] S-(3-methylbutanoyl)dihydrolipoyllysine <=> 3-Methylbutanoyl-CoA + Enzyme N6-(dihydrolipoyl)lysine. 3-Methylbutanoyl-CoA + Enzyme N6-(dihydrolipoyl)lysine <=> CoA + [Dihydrolipoyllysine-residue (2-methylpropanoyl)transferase] S-(3-methylbutanoyl)dihydrolipoyllysine (R04097, EC 2.3.1.168). Catalysed by 2-oxoisovalerate dehydrogenase E2 component (dihydrolipoyl transacylase): HUT16_18110.
- 3-Methylcrotonyl-CoA <=> 3-Methylglutaconyl-CoA. ATP + 3-Methylcrotonyl-CoA + HCO3- <=> ADP + Orthophosphate + 3-Methylglutaconyl-CoA (R04138, EC 6.4.1.4). Catalysed by 3-methylcrotonyl-CoA carboxylase beta subunit: HUT16_11595.
- Oxaloacetate <=> L-Aspartate. L-Aspartate + 2-Oxoglutarate <=> Oxaloacetate + L-Glutamate (R00355, EC 2.6.1.1). Catalysed by aspartate aminotransferase: HUT16_13965.
- Pyruvate <=> L-Alanine. L-Alanine + 2-Oxoglutarate <=> Pyruvate + L-Glutamate (R00258, EC 2.6.1.2). Catalysed by alanine-synthesizing transaminase: HUT16_08160, HUT16_21810.
- (6Z,9Z,12Z,15Z,18Z,21Z)-Tetracosahexaenoyl-CoA => (2E,6Z,9Z,12Z,15Z,18Z,21Z)-Tetracosaheptaenoyl-CoA. (6Z,9Z,12Z,15Z,18Z,21Z)-Tetracosahexaenoyl-CoA + Oxygen <=> (2E,6Z,9Z,12Z,15Z,18Z,21Z)-Tetracosaheptaenoyl-CoA + Hydrogen peroxide (R07934, EC 1.3.3.6). Catalysed by acyl-CoA oxidase: HUT16_34665.
- (6Z,9Z,12Z,15Z,18Z)-Tetracosapentaenoyl-CoA => (2E,6Z,9Z,12Z,15Z,18Z)-Tetracosahexaenoyl-CoA. (6Z,9Z,12Z,15Z,18Z)-Tetracosapentaenoyl-CoA + Oxygen <=> (2E,6Z,9Z,12Z,15Z,18Z)-Tetracosahexaenoyl-CoA + Hydrogen peroxide (R07950, EC 1.3.3.6). Catalysed by acyl-CoA oxidase: HUT16_34665.
- Glycine <=> 5-Aminolevulinate. Succinyl-CoA + Glycine <=> 5-Aminolevulinate + CoA + CO2 (R00830, EC 2.3.1.37). Catalysed by 5-aminolevulinate synthase: hemA (HUT16_05370).
- Indoleglycerol phosphate <=> Indole. Indoleglycerol phosphate <=> Indole + D-Glyceraldehyde 3-phosphate (R02340, EC 4.2.1.20). Catalysed by tryptophan synthase beta chain: trpB.
- 5,10-Methylenetetrahydrofolate <=> 5-Methyltetrahydrofolate. 5-Methyltetrahydrofolate + NAD+ <=> 5,10-Methylenetetrahydrofolate + NADH + H+ (R07168, EC 1.5.1.54). Catalysed by methylenetetrahydrofolate reductase (NADH): metF (HUT16_01635), metF (HUT16_09175).
- 2-Oxo-3-hydroxy-4-phosphobutanoate <=> O-Phospho-4-hydroxy-L-threonine. O-Phospho-4-hydroxy-L-threonine + 2-Oxoglutarate <=> 2-Oxo-3-hydroxy-4-phosphobutanoate + L-Glutamate (R05085, EC 2.6.1.52). Catalysed by phosphoserine aminotransferase: HUT16_20580.
- Pyridoxine phosphate <=> Pyridoxal phosphate. Pyridoxine phosphate + Oxygen <=> Hydrogen peroxide + Pyridoxal phosphate (R00278, EC 1.4.3.5). Catalysed by pyridoxamine 5'-phosphate oxidase: pdxH (HUT16_20590).
- L-4-Hydroxyphenylglycine + L-Arginine + L-Serine <=> Nocardicin G. 5 ATP + 3 L-4-Hydroxyphenylglycine + L-Arginine + L-Serine + H2O <=> 5 AMP + 5 Diphosphate + Nocardicin G + L-4-Hydroxyphenylglycyl-L-arginine (R10880). Catalysed by MbtH protein: HUT16_01165, HUT16_02600, HUT16_28060, HUT16_33250.
- D-Galactonate <=> 2-Dehydro-3-deoxy-D-galactonate. D-Galactonate <=> 2-Dehydro-3-deoxy-D-galactonate + H2O (R03033, EC 4.2.1.6). Catalysed by galactonate dehydratase: dgoD (HUT16_00905).
- Thiamin monophosphate <=> Thiamine. Thiamin monophosphate + H2O <=> Thiamine + Orthophosphate (R02135, EC 3.1.3.100). Catalysed by ribosome biogenesis GTPase / thiamine phosphate phosphatase: rsgA (HUT16_08425), rsgA (HUT16_22610).
- 2-trans,6-trans-Farnesal <=> Farnesoic acid. 2-trans,6-trans-Farnesal + NAD+ + H2O <=> Farnesoic acid + NADH + H+ (R08146, EC 1.2.1.3). Catalysed by aldehyde dehydrogenase (NAD+): HUT16_08710, HUT16_13020.
- Carbamoyl phosphate <=> N-Carbamoyl-L-aspartate. Carbamoyl phosphate + L-Aspartate <=> Orthophosphate + N-Carbamoyl-L-aspartate (R01397, EC 2.1.3.2). Catalysed by aspartate carbamoyltransferase catalytic subunit: HUT16_05640.
- N-Carbamoyl-L-aspartate <=> (S)-Dihydroorotate. (S)-Dihydroorotate + H2O <=> N-Carbamoyl-L-aspartate (R01993, EC 3.5.2.3). Catalysed by dihydroorotase: HUT16_05635.
- Orotidine 5'-phosphate <=> UMP. Orotidine 5'-phosphate <=> UMP + CO2 (R00965, EC 4.1.1.23). Catalysed by orotidine-5'-phosphate decarboxylase: pyrF (HUT16_05600).
- 5-Amino-6-(1-D-ribitylamino)uracil <=> 5-Amino-5-(4-hydroxybenzyl)-6-(D-ribitylimino)-5,6-dihydrouracil. 5-Amino-6-(1-D-ribitylamino)uracil + L-Tyrosine + S-Adenosyl-L-methionine <=> 5-Amino-5-(4-hydroxybenzyl)-6-(D-ribitylimino)-5,6-dihydrouracil + Iminoglycine + L-Methionine + 5'-Deoxyadenosine (R12161, EC 2.5.1.147). Catalysed by FO synthase: HUT16_20905.
- 5-Amino-5-(4-hydroxybenzyl)-6-(D-ribitylimino)-5,6-dihydrouracil <=> 7,8-Didemethyl-8-hydroxy-5-deazariboflavin. 5-Amino-5-(4-hydroxybenzyl)-6-(D-ribitylimino)-5,6-dihydrouracil + S-Adenosyl-L-methionine <=> 7,8-Didemethyl-8-hydroxy-5-deazariboflavin + Ammonia + L-Methionine + 5'-Deoxyadenosine (R12162, EC 4.3.1.32). Catalysed by FO synthase: HUT16_20905.
- (2S)-Lactyl-2-diphospho-5'-guanosine + 7,8-Didemethyl-8-hydroxy-5-deazariboflavin <=> Coenzyme F420-0. 7,8-Didemethyl-8-hydroxy-5-deazariboflavin + (2S)-Lactyl-2-diphospho-5'-guanosine <=> Coenzyme F420-0 + GMP (R09398, EC 2.7.8.28). Catalysed by LPPG:FO 2-phospho-L-lactate transferase: HUT16_12690.
- (Gal)1 (GlcNAc)2 (S)1 <=> (Gal)1 (GlcNAc)1 (S)1. G13074 + H2O <=> G01391 + N-Acetyl-D-glucosamine (R07809, EC 3.2.1.52). Catalysed by hexosaminidase: HUT16_12370, HUT16_36510.
- (Gal)1 (GlcNAc)2 (S)2 <=> (Gal)1 (GlcNAc)1 (S)1. G13073 + H2O <=> G01391 + N-Acetyl-D-glucosamine 6-sulfate (R07810, EC 3.2.1.52). Catalysed by hexosaminidase: HUT16_12370, HUT16_36510.
- S-Adenosyl-L-homocysteine <=> S-Ribosyl-L-homocysteine. S-Adenosyl-L-homocysteine + H2O <=> S-Ribosyl-L-homocysteine + Adenine (R00194, EC 3.2.2.9). Catalysed by adenosylhomocysteine nucleosidase: HUT16_25470.
- 7,8-Dihydroneopterin 3'-triphosphate <=> 6-Pyruvoyltetrahydropterin. 7,8-Dihydroneopterin 3'-triphosphate <=> 6-Pyruvoyltetrahydropterin + Triphosphate (R04286, EC 4.2.3.12). Catalysed by 6-pyruvoyltetrahydropterin/6-carboxytetrahydropterin synthase: HUT16_27410.
- Very-long-chain acyl-CoA <=> Very-long-chain alpha-carboxyacyl-CoA. ATP + Very-long-chain acyl-CoA + HCO3- <=> ADP + Orthophosphate + Very-long-chain alpha-carboxyacyl-CoA (R13256, EC 6.4.1.-). Catalysed by acetyl-CoA/propionyl-CoA/long-chain acyl-CoA carboxylase, biotin carboxylase, biotin carboxyl carrier protein: HUT16_12925.
- Propanoyl-CoA <=> Propenoyl-CoA. Propanoyl-CoA + Oxygen <=> Propenoyl-CoA + Hydrogen peroxide (R12356, EC 1.3.3.6). Catalysed by acyl-CoA oxidase: HUT16_34665.
- 3-Oxopropanoate <=> Acetyl-CoA. 3-Oxopropanoate + CoA + NAD+ <=> Acetyl-CoA + CO2 + NADH + H+ (R00705, EC 1.2.1.18, 1.2.1.27). Catalysed by malonate-semialdehyde dehydrogenase (acetylating) / methylmalonate-semialdehyde dehydrogenase: HUT16_24375.
- 3-Oxopropanoate <=> Acetyl-CoA. 3-Oxopropanoate + CoA + NADP+ <=> Acetyl-CoA + CO2 + NADPH + H+ (R00706, EC 1.2.1.18). Catalysed by malonate-semialdehyde dehydrogenase (acetylating) / methylmalonate-semialdehyde dehydrogenase: HUT16_24375.
- O-Phospho-L-homoserine <=> L-Threonine. O-Phospho-L-homoserine + H2O <=> L-Threonine + Orthophosphate (R01466, EC 4.2.3.1). Catalysed by threonine synthase: HUT16_20235, HUT16_23035.
- 5-Carboxymethyl-2-hydroxymuconate <=> 5-Carboxy-2-oxohept-3-enedioate (R04379, EC 5.3.3.10). Catalysed by 5-carboxymethyl-2-hydroxymuconate isomerase: HUT16_34485.
- L-Ribulose 5-phosphate <=> D-Xylulose 5-phosphate (R05850, EC 5.1.3.4). Catalysed by L-ribulose-5-phosphate 4-epimerase: HUT16_16120.
- dTDP-4-oxo-2,6-dideoxy-D-glucose <=> dTDP-4-oxo-2,3,6-trideoxy-D-glucose. dTDP-4-oxo-2,6-dideoxy-D-glucose + Reduced ferredoxin + H+ <=> dTDP-4-oxo-2,3,6-trideoxy-D-glucose + H2O + Oxidized ferredoxin (R08930, EC 4.2.1.164). Catalysed by dTDP-4-dehydro-2,6-dideoxy-D-glucose 3-dehydratase: rfbH (HUT16_23820).
- (8S)-3',8-Cyclo-7,8-dihydroguanosine 5'-triphosphate <=> Precursor Z. (8S)-3',8-Cyclo-7,8-dihydroguanosine 5'-triphosphate + H2O <=> Precursor Z + Diphosphate (R11372, EC 4.6.1.17). Catalysed by cyclic pyranopterin monophosphate synthase: moaC (HUT16_21190).
- 3-Aminopropanal <=> beta-Alanine. 3-Aminopropanal + NAD+ + H2O <=> beta-Alanine + NADH + H+ (R00904, EC 1.2.1.3). Catalysed by aldehyde dehydrogenase (NAD+): HUT16_08710, HUT16_13020.
